P28 in an organism or community that the file does not name
Subsystem of modelSbo (franciscozorrilla/Chalmers-iGEM2018), a genome-scale metabolic model of an organism or community that the file does not name. It holds 3 reactions.

- 3 Ala-tRNA(Ala) + 6 Asp-tRNA(Asp) + 111 ATP + Gln-tRNA(Gln) + 3 Gly-tRNA(Gly) + 111 H2O + 3 Leu-tRNA(Leu) + 2 Lys-tRNA(Lys) + 2 Met-tRNA(Met) + Pro-tRNA(Pro) + 2 Ser-tRNA(Ser) + 2 Thr-tRNA(Thr) + Tyr-tRNA(Tyr) + 2 Val-tRNA(Val) => 111 ADP + 111 H+ + 111 phosphate + 3 tRNA(Ala) + 6 tRNA(Asp) + tRNA(Gln) + 3 tRNA(Gly) + 3 tRNA(Leu) + 2 tRNA(Lys) + 2 tRNA(Met) + tRNA(Pro) + 2 tRNA(Ser) + 2 tRNA(Thr) + tRNA(Tyr) + 2 tRNA(Val) + P28 in the cytoplasm. P28 formation, no gene assigned.
- P28 [cytoplasm] <=> P28 [extracellular]. P28 transport, no gene assigned.
Boundary reactions, extracellular, leaves the system: P28.